One subsystem of Model Exported from COBRA Toolbox (hongzhonglu/yeast_GEM_multi_omics_analysis), a genome-scale metabolic model of Saccharomyces cerevisiae S288C: 9 reactions and 10 genes.

- 2-dehydropantoate + H+ + NADPH → (R)-pantoate + NADP(+) in the cytoplasm. 2-dehydropantoate 2-reductase, encoded by PAN5.
- (R)-pantoate + ATP + beta-alanine → (R)-pantothenate + AMP + diphosphate + H+ in the cytoplasm. pantothenate synthase, encoded by PAN6.
- (R)-pantothenate + ATP → (R)-4'-phosphopantothenic acid + ADP + H+ in the cytoplasm. pantothenate kinase, encoded by CAB1.
- (R)-4'-phosphopantothenic acid + CTP + L-cysteine → CMP + diphosphate + H+ + N-[(R)-4-phosphonopantothenoyl]-L-cysteine in the cytoplasm. phosphopantothenate-cysteine ligase, encoded by CAB2.
- H+ + N-[(R)-4-phosphonopantothenoyl]-L-cysteine → CO2 + pantetheine 4'-phosphate in the cytoplasm. phosphopantothenoylcysteine decarboxylase, encoded by CAB3 and SIS2 and VHS3.
- ATP + H+ + pantetheine 4'-phosphate → 3'-dephospho-CoA + diphosphate in the cytoplasm. pantetheine-phosphate adenylyltransferase, encoded by CAB4.
- 3'-dephospho-CoA + ATP → ADP + CoA + H+ in the cytoplasm. dephospho-CoA kinase, encoded by CAB5.
- 3-methyl-2-oxobutanoate + 5,10-methylenetetrahydrofolate + H2O → 2-dehydropantoate + THF in the cytoplasm. 3-methyl-2-oxobutanoate hydroxymethyltransferase, encoded by ECM31.
- ATP + H+ + pantetheine 4'-phosphate → 3'-dephospho-CoA + diphosphate in the cytoplasm. panthetheine-phosphate adenylyltransferase, no gene assigned.

Subsystem: Pantothenate and coa biosynthesis